One subsystem of Shewanella_sp_NWS_MAG_00001_testmultiplegenomes (TheMEMOLab/SalmonMicrobialGenomeAtlas_SMGA), a genome-scale metabolic model of an organism or community that the file does not name: 8 reactions and 11 genes.
The model file names no subsystems; reactions are grouped by the subsystem or pathway that their identifiers have in BiGG, VMH, KEGG or MetaCyc, so a group may be only a fragment of its pathway.

1. biotin synthase, EC 2.8.1.6
   2 S-Adenosyl-L-methionine + L-Cysteine + Dethiobiotin -> 2 L-Methionine + L-Alanine + Biotin + 2 5'-Deoxyadenosine  (cytosol)
   Genes: Shewanella_sp._NWS_MAG_00001__testmultiplegenomes.RAST.CDS.2318

2. 3 oxo glutaryl acp methyl ester synthase
   Malonyl-[acyl-carrier protein] + Malonyl-acp-methyl-ester <-> CO2 + ACP + 3-Ketoglutaryl-ACP-methyl-ester  (cytosol)
   Genes: Shewanella_sp._NWS_MAG_00001__testmultiplegenomes.RAST.CDS.2610 or Shewanella_sp._NWS_MAG_00001__testmultiplegenomes.RAST.CDS.1370 or (Shewanella_sp._NWS_MAG_00001__testmultiplegenomes.RAST.CDS.342 or Shewanella_sp._NWS_MAG_00001__testmultiplegenomes.RAST.CDS.669) or Shewanella_sp._NWS_MAG_00001__testmultiplegenomes.RAST.CDS.1367 or Shewanella_sp._NWS_MAG_00001__testmultiplegenomes.RAST.CDS.1895

3. 3 oxo glutaryl acp methyl ester reductase, EC 1.1.1.100
   H+ + Nicotinamide adenine dinucleotide phosphate - reduced + 3-Ketoglutaryl-ACP-methyl-ester <-> Nicotinamide adenine dinucleotide phosphate + 3-Hydroxyglutaryl-ACP-methyl-ester  (cytosol)
   Genes: Shewanella_sp._NWS_MAG_00001__testmultiplegenomes.RAST.CDS.1369 or Shewanella_sp._NWS_MAG_00001__testmultiplegenomes.RAST.CDS.671

4. RXN 11477c, EC 4.2.1.59
   3-Hydroxyglutaryl-ACP-methyl-ester -> H2O + Enoylglutaryl-ACP-methyl-esters  (cytosol)
   Genes: Shewanella_sp._NWS_MAG_00001__testmultiplegenomes.RAST.CDS.695

5. RXN 11478c, EC 1.3.1.10
   H+ + Nicotinamide adenine dinucleotide phosphate - reduced + Enoylglutaryl-ACP-methyl-esters <-> Nicotinamide adenine dinucleotide phosphate + Glutaryl-ACP-methyl-esters  (cytosol)
   Genes: Shewanella_sp._NWS_MAG_00001__testmultiplegenomes.RAST.CDS.2220

6. RXN 11479c, EC 2.3.1.41
   Malonyl-[acyl-carrier protein] + Glutaryl-ACP-methyl-esters -> CO2 + ACP + 3-Ketopimeloyl-ACP-methyl-esters  (cytosol)
   Genes: Shewanella_sp._NWS_MAG_00001__testmultiplegenomes.RAST.CDS.2610 or Shewanella_sp._NWS_MAG_00001__testmultiplegenomes.RAST.CDS.1367 or Shewanella_sp._NWS_MAG_00001__testmultiplegenomes.RAST.CDS.1895 or Shewanella_sp._NWS_MAG_00001__testmultiplegenomes.RAST.CDS.1370

7. 3 oxo pimeloyl acp methyl ester reductase, EC 1.1.1.100
   H+ + Nicotinamide adenine dinucleotide phosphate - reduced + 3-Ketopimeloyl-ACP-methyl-esters <-> Nicotinamide adenine dinucleotide phosphate + 3-hydroxypimeloyl-ACP-methyl-esters  (cytosol)
   Genes: Shewanella_sp._NWS_MAG_00001__testmultiplegenomes.RAST.CDS.1369 or Shewanella_sp._NWS_MAG_00001__testmultiplegenomes.RAST.CDS.671

8. RXN 11481c, EC 4.2.1.59
   3-hydroxypimeloyl-ACP-methyl-esters -> H2O + Enoylpimeloyl-ACP-methyl-esters  (cytosol)
   Genes: Shewanella_sp._NWS_MAG_00001__testmultiplegenomes.RAST.CDS.695

Genes: Shewanella_sp._NWS_MAG_00001__testmultiplegenomes.RAST.CDS.2318, Shewanella_sp._NWS_MAG_00001__testmultiplegenomes.RAST.CDS.1369, Shewanella_sp._NWS_MAG_00001__testmultiplegenomes.RAST.CDS.671, Shewanella_sp._NWS_MAG_00001__testmultiplegenomes.RAST.CDS.695, Shewanella_sp._NWS_MAG_00001__testmultiplegenomes.RAST.CDS.2220, Shewanella_sp._NWS_MAG_00001__testmultiplegenomes.RAST.CDS.2610, Shewanella_sp._NWS_MAG_00001__testmultiplegenomes.RAST.CDS.1367, Shewanella_sp._NWS_MAG_00001__testmultiplegenomes.RAST.CDS.1895, Shewanella_sp._NWS_MAG_00001__testmultiplegenomes.RAST.CDS.1370, Shewanella_sp._NWS_MAG_00001__testmultiplegenomes.RAST.CDS.342, Shewanella_sp._NWS_MAG_00001__testmultiplegenomes.RAST.CDS.669

Subsystem: biotin biosynthesis I